Cardiolipin Biosynthesis CL(20:4(5Z,8Z,11Z,14Z)/22:5(7Z,10Z,13Z,16Z,19Z)/22:5(4Z,7Z,10Z,13Z,16Z)/18:1(11Z)) (SMP0072190, PW073206)

Organism: Mus musculus
Category: Metabolic

Summary:
Cardiolipin (CL) is an important component of the inner mitochondrial membrane where it constitutes about 20% of the total lipid composition. It is essential for the optimal function of numerous enzymes that are involved in mitochondrial energy metabolism (Wikipedia). Cardiolipin biosynthesis occurs mainly in the mitochondria, but there also exists an alternative synthesis route for CDP-diacylglycerol that takes place in the endoplasmic reticulum. This second route may supplement this pathway. All membrane-localized enzymes are coloured dark green in the image. First, dihydroxyacetone phosphate (or glycerone phosphate) from glycolysis is used by the cytosolic enzyme glycerol-3-phosphate dehydrogenase [NAD(+)] to synthesize sn-glycerol 3-phosphate. Second, the mitochondrial outer membrane enzyme glycerol-3-phosphate acyltransferase esterifies an acyl-group to the sn-1 position of sn-glycerol 3-phosphate to form 1-acyl-sn-glycerol 3-phosphate (lysophosphatidic acid or LPA). Third, the enzyme 1-acyl-sn-glycerol-3-phosphate acyltransferase converts LPA into phosphatidic acid (PA or 1,2-diacyl-sn-glycerol 3-phosphate) by esterifying an acyl-group to the sn-2 position of the glycerol backbone. PA is then transferred to the inner mitochondrial membrane to continue cardiolipin synthesis. Fourth, magnesium-dependent phosphatidate cytidylyltransferase catalyzes the conversion of PA into CDP-diacylglycerol. Fifth, CDP-diacylglycerol--glycerol-3-phosphate 3-phosphatidyltransferase synthesizes phosphatidylglycerophosphate (PGP). Sixth, phosphatidylglycerophosphatase and protein-tyrosine phosphatase dephosphorylates PGP to form phosphatidylglycerol (PG). Last, cardiolipin synthase catalyzes the synthesis of cardiolipin by transferring a phosphatidyl group from a second CDP-diacylglycerol to PG. It requires a divalent metal cation cofactor.

Proteins:
Glycerol-3-phosphate acyltransferase 1, mitochondrial (Gpam, Q61586); Phosphatidylglycerophosphatase and protein-tyrosine phosphatase 1 (Ptpmt1, Q66GT5); CDP-diacylglycerol--glycerol-3-phosphate 3-phosphatidyltransferase, mitochondrial (Pgs1, Q8BHF7); Phosphatidate cytidylyltransferase 2 (Cds2, Q99L43); 1-acyl-sn-glycerol-3-phosphate acyltransferase epsilon (Agpat5, Q9D1E8); Cardiolipin synthase (CMP-forming) (Crls1, Q80ZM8); Glycerol-3-phosphate dehydrogenase [NAD(+)], cytoplasmic (Gpd1, P13707)

Metabolites:
Arachidonyl-CoA; CDP-DG(20:4(5Z,8Z,11Z,14Z)/22:5(7Z,10Z,13Z,16Z,19Z)); CDP-DG(22:5(4Z,7Z,10Z,13Z,16Z)/18:1(11Z)); CL(20:4(5Z,8Z,11Z,14Z)/22:5(7Z,10Z,13Z,16Z,19Z)/22:5(4Z,7Z,10Z,13Z,16Z)/18:1(11Z)); Clupanodonoyl-CoA; Coenzyme A; Cytidine monophosphate; Cytidine triphosphate; Dihydroxyacetone phosphate; Glycerol 3-phosphate; Hydrogen Ion; LPA(20:4(5Z,8Z,11Z,14Z)/0:0); NAD; NADH; PA(20:4(5Z,8Z,11Z,14Z)/22:5(7Z,10Z,13Z,16Z,19Z)); PG(20:4(5Z,8Z,11Z,14Z)/22:5(7Z,10Z,13Z,16Z,19Z)); PGP(20:4(5Z,8Z,11Z,14Z)/22:5(7Z,10Z,13Z,16Z,19Z)); Phosphate; Pyrophosphate; Water

Steps:
1. NADH + Dihydroxyacetone phosphate + Hydrogen Ion => NAD + Glycerol 3-phosphate; enzyme: Glycerol-3-phosphate dehydrogenase [NAD(+)], cytoplasmic (Gpd1)
2. Arachidonyl-CoA + Glycerol 3-phosphate => Coenzyme A + LPA(20:4(5Z,8Z,11Z,14Z)/0:0); enzyme: Glycerol-3-phosphate acyltransferase 1, mitochondrial (Gpam)
3. Clupanodonoyl-CoA + LPA(20:4(5Z,8Z,11Z,14Z)/0:0) => Coenzyme A + PA(20:4(5Z,8Z,11Z,14Z)/22:5(7Z,10Z,13Z,16Z,19Z)); enzyme: 1-acyl-sn-glycerol-3-phosphate acyltransferase epsilon (Agpat5)
4. Transport: PA(20:4(5Z,8Z,11Z,14Z)/22:5(7Z,10Z,13Z,16Z,19Z)) [Mitochondrial Outer Membrane] => PA(20:4(5Z,8Z,11Z,14Z)/22:5(7Z,10Z,13Z,16Z,19Z)) [Mitochondrial Inner Membrane]
5. Cytidine triphosphate + PA(20:4(5Z,8Z,11Z,14Z)/22:5(7Z,10Z,13Z,16Z,19Z)) => CDP-DG(20:4(5Z,8Z,11Z,14Z)/22:5(7Z,10Z,13Z,16Z,19Z)) + Pyrophosphate; enzyme: Phosphatidate cytidylyltransferase 2 (Cds2); EC 2.7.7.41
6. CDP-DG(20:4(5Z,8Z,11Z,14Z)/22:5(7Z,10Z,13Z,16Z,19Z)) + Glycerol 3-phosphate => Cytidine monophosphate + PGP(20:4(5Z,8Z,11Z,14Z)/22:5(7Z,10Z,13Z,16Z,19Z)); enzyme: CDP-diacylglycerol--glycerol-3-phosphate 3-phosphatidyltransferase, mitochondrial (Pgs1); EC 2.7.8.5
7. PGP(20:4(5Z,8Z,11Z,14Z)/22:5(7Z,10Z,13Z,16Z,19Z)) + Water => PG(20:4(5Z,8Z,11Z,14Z)/22:5(7Z,10Z,13Z,16Z,19Z)) + Phosphate; enzyme: Phosphatidylglycerophosphatase and protein-tyrosine phosphatase 1 (Ptpmt1)
8. PG(20:4(5Z,8Z,11Z,14Z)/22:5(7Z,10Z,13Z,16Z,19Z)) + CDP-DG(22:5(4Z,7Z,10Z,13Z,16Z)/18:1(11Z)) => Cytidine monophosphate + CL(20:4(5Z,8Z,11Z,14Z)/22:5(7Z,10Z,13Z,16Z,19Z)/22:5(4Z,7Z,10Z,13Z,16Z)/18:1(11Z)); enzyme: Cardiolipin synthase (CMP-forming) (Crls1)

Linked pathways:
Glycolysis via Dihydroxyacetone phosphate